One subsystem of MR1_base (Unsaif/metabolic_modelling_advancements), a genome-scale metabolic model of an organism or community that the file does not name: 6 reactions and 3 genes.
The model file names no subsystems; reactions are grouped by the subsystem or pathway that their identifiers have in BiGG, VMH, KEGG or MetaCyc, so a group may be only a fragment of its pathway.

1. Nicotinate-mononucleotide adenylyltransferase, EC 6.3.5.1
   ATP + Deamino-NAD+ + L-Glutamine + H2O => AMP + L-Glutamate + H+ + NAD+ + Diphosphate  (cytosol)
   Genes: NP_717627.1

2. Nicotinate D-ribonucleotide synthase (ATP), EC 2.7.1.173
   ATP + Nicotinate D-ribonucleoside => ADP + H+ + Nicotinate D-ribonucleotide  (cytosol)
   Genes: NP_717539.1

3. Nicotinamide ribonucleotide phosphohydrolase, EC 3.1.3.5
   H2O + NMN => Phosphate + N Ribosylnicotinamide C11H15N2O5  (cytosol)
   Genes: NP_717539.1

4. Purine nucleoside phosphorylase, EC 2.4.2.1
   Phosphate + N Ribosylnicotinamide C11H15N2O5 <=> H+ + Nicotinamide + Alpha-D-Ribose 1-phosphate  (cytosol)

5. NMN synthetase, EC 2.4.2.12
   H+ + Nicotinamide + 5-Phospho-alpha-D-ribose 1-diphosphate => NMN + Diphosphate  (cytosol)
   Genes: NP_717588.1

6. Nucleotide phosphatase, EC 2.4.2.1
   H+ + Nicotinate + Alpha-D-Ribose 1-phosphate => Phosphate + Nicotinate D-ribonucleoside  (cytosol)

Genes: NP_717627.1, NP_717539.1, NP_717588.1

Subsystem: NAD Metabolism